One subsystem of AGORA2 Streptococcus agalactiae str Gottschalk 1002A, a genome-scale metabolic model of Streptococcus agalactiae str Gottschalk 1002A, version 2.01: 29 reactions and 28 genes.

1. 4-amino-4-deoxychorismate synthase, EC 2.6.1.85
   chorismate + L-glutamine => 4-amino-4-deoxychorismate + L-glutamate  (cytosol)
   Genes: 1105236.3.1599_21.peg or 1105236.3.1985_22.peg

2. 4-aminobenzoate synthase, EC 4.1.3.38
   4-amino-4-deoxychorismate => 4-Aminobenzoate + H+ + Pyruvate  (cytosol)
   Genes: 1105236.3.1985_22.peg

3. dihydropteroate synthase, EC 2.5.1.15
   2-Amino-4-hydroxy-6-hydroxymethyl-7,8-dihydropteridine + 4-Aminobenzoate => Dihydropteroate + H2O  (cytosol)
   Genes: (WP_000690163.1 or SAG0192_RS115865) or aroA [WP_000772014.1]

4. dihydrofolate synthase, EC 6.3.2.12
   ATP + Dihydropteroate + L-glutamate => ADP + 7,8-Dihydrofolate + H+ + phosphate  (cytosol)
   Genes: 1105236.3.1001_11_19.peg

5. dihydrofolate reductase, EC 1.5.1.3
   7,8-Dihydrofolate + NADP+ <=> Folate + NADPH  (cytosol)
   Genes: WP_000358407.1 or QOR44_RS06445 [WP_000166043.1] or SAG0192_RS112800

6. Dihydrofolate Reductase, EC 1.5.1.3
   7,8-Dihydrofolate + H+ + NADPH <=> NADP+ + 5,6,7,8-Tetrahydrofolate  (cytosol)
   Genes: 1105236.3.1657_12.peg

7. 5-Formyltetrahydrofolate:L-glutamate N-formiminotransferase
   5-formyltetrahydrofolate(2-) + L-glutamate <=> H+ + N-Formyl-L-glutamate + 5,6,7,8-Tetrahydrofolate  (cytosol)
   Genes: fmt [WP_000163893.1] or SAG0192_RS118500

8. TetrahydrofolateL-glutamate gamma-ligase (ADP-forming), EC 6.3.2.17
   ATP + L-glutamate + 5,6,7,8-Tetrahydrofolate => ADP + H+ + phosphate + Tetrahydrofolyl-[Glu](2)  (cytosol)
   Genes: 1105236.3.1001_11_19.peg

9. Formate-Tetrahydrofolate Ligase, EC 6.3.2.17
   ATP + Formate + 5,6,7,8-Tetrahydrofolate => 10-Formyltetrahydrofolate + ADP + phosphate  (cytosol)
   Genes: WP_000845307.1 or SAG0192_RS115580

10. Folylpolyglutamate Synthetase (10Fthf), EC 6.3.2.17
   10-Formyltetrahydrofolate + ATP + 4 L-glutamate => 10-formyltetrahydrofolate-[Glu](5) + ADP + 3 H2O + H+ + phosphate  (cytosol)
   Genes: (WP_000222112.1 or SAG0192_RS115875) and SAG0192_RS115875

11. Methenyltetrahydrofolate Cyclohydrolase, EC 3.5.4.9
   H2O + 5,10-Methenyltetrahydrofolate <=> 10-Formyltetrahydrofolate + H+  (cytosol)
   Genes: (WP_000845307.1 or SAG0192_RS115580) or (SAG0192_RS113185 and SAG0192_RS113185)

12. Glutamate formiminotransferase (EC 2.1.2.5) @ Glutamate formyltransferase
   5-Formiminotetrahydrofolate + L-glutamate <=> N-Formimidoyl-L-glutamate + H+ + 5,6,7,8-Tetrahydrofolate  (cytosol)
   Genes: fmt [WP_000163893.1] or SAG0192_RS118500

13. Glycine Cleavage System, EC 2.1.2.10
   Glycine + NAD+ + 5,6,7,8-Tetrahydrofolate => CO2 + 5,10-Methylenetetrahydrofolate + NADH + Ammonium  (cytosol)
   Genes: SAG0192_RS118690 or WP_000686116.1

14. methylenetetrahydrofolate reductase NADPH2, EC 1.5.1.20
   5-Methyltetrahydrofolate + NADP+ <=> 2 H+ + 5,10-Methylenetetrahydrofolate + NADPH  (cytosol)
   Genes: SAG0192_RS116890

15. Methylenetetrahydrofolate Dehydrogenase (NADP), EC 1.5.1.5
   5,10-Methylenetetrahydrofolate + NADP+ <=> 5,10-Methenyltetrahydrofolate + NADPH  (cytosol)
   Genes: SAG0192_RS113185 and SAG0192_RS113185

16. aminomethyltransferase
   5-formyltetrahydrofolate(2-) + H+ <=> H2O + 5,10-Methenyltetrahydrofolate  (cytosol)
   Genes: SAG0192_RS118690 or WP_000686116.1

17. rxn03005
   N2-Formyl-N1-(5-phospho-D-ribosyl)glycinamide + 2 H+ + 5,6,7,8-Tetrahydrofolate <=> N1-(5-Phospho-D-ribosyl)glycinamide + H2O + 5,10-Methenyltetrahydrofolate  (cytosol)
   Genes: SAG0192_RS118690 or WP_000686116.1

18. dihydropteroate synthase, EC 2.5.1.15
   2-Amino-4-hydroxy-6-hydroxymethyl-7,8-dihydropteridine diphosphate + 4-Aminobenzoate => Dihydropteroate + Diphosphate  (cytosol)
   Genes: 1105236.3.1003.peg

19. alkaline phosphatase (Dihydroneopterin), EC 3.1.3.1
   7,8-dihydroneopterin 3-triphosphate(4-) + 3 H2O => Dihydroneopterin + 2 H+ + 3 phosphate  (cytosol)
   Genes: QOR44_RS06790 [WP_000721261.1]

20. dihydroneopterin aldolase, EC 4.1.2.25
   Dihydroneopterin => 2-Amino-4-hydroxy-6-hydroxymethyl-7,8-dihydropteridine + glycolaldehyde  (cytosol)
   Genes: 1105236.3.1004_7.peg

21. 2-amino-4-hydroxy-6-hydroxymethyldihydropteridine diphosphokinase, EC 2.7.6.3
   2-Amino-4-hydroxy-6-hydroxymethyl-7,8-dihydropteridine + ATP => 2-Amino-4-hydroxy-6-hydroxymethyl-7,8-dihydropteridine diphosphate + AMP + H+  (cytosol)
   Genes: 1105236.3.1005.peg

22. Meso-diaminopimelate D-dehydrogenase, EC 1.4.1.16
   meso-2,6-Diaminoheptanedioate + H2O + NADP+ <=> H+ + L-2-Amino-6-oxopimelate + NADPH + Ammonium  (cytosol)
   Genes: WP_000200433.1

23. Dihydroneopterin triphosphate pyrophosphatase, EC 3.6.1.-
   7,8-dihydroneopterin 3-triphosphate(4-) + H2O => Dihydroneopterin monophosphate + H+ + Diphosphate  (cytosol)

24. Dihydroneopterin monophosphate dephosphorylase, EC 3.6.1.-
   Dihydroneopterin monophosphate + H2O => Dihydroneopterin + phosphate  (cytosol)

25. 5-Formethyltetrahydrofolate Cyclo-Ligase, EC 6.3.3.2
   5-formyltetrahydrofolate(2-) + ATP => ADP + 5,10-Methenyltetrahydrofolate + phosphate  (cytosol)
   Genes: WP_000412417.1 or SAG0192_RS116745

26. GTP 7, 8-8, 9-Dihydrolase, EC 3.5.4.16
   GTP + H2O => Formamidopyrimidine nucleoside triphosphate  (cytosol)
   Genes: SAG0192_RS115870

27. Formamidopyrimidine Nucleoside Triphosphate 7, 8-8, 9-Dihydrolase, EC 3.5.4.16
   Formamidopyrimidine nucleoside triphosphate + H2O => 2,5-Diaminopyrimidine nucleoside triphosphate + Formate + H+  (cytosol)
   Genes: SAG0192_RS115870

28. GTP 7, 8-8, 9-Dihydrolase, EC 3.5.4.16
   2,5-Diaminopyrimidine nucleoside triphosphate => 2,5-Diamino-6-(5-triphosphoryl-3,4-trihydroxy-2-oxopentyl)- amino-4-oxopyrimidine  (cytosol)
   Genes: SAG0192_RS115870

29. 2-Amino-4-Hydroxy-6- (Erythro-1, 2, 3-Trihydroxypropyl) Dihydropteridine Triphosphate 7, 8-8, 9-Dihydrolase, EC 3.5.4.16
   7,8-dihydroneopterin 3-triphosphate(4-) + H2O => 2,5-Diamino-6-(5-triphosphoryl-3,4-trihydroxy-2-oxopentyl)- amino-4-oxopyrimidine  (cytosol)
   Genes: SAG0192_RS115870

Subsystem: Folate metabolism